Cell Envelope Biosynthesis, Cellulose Metabolism in an organism or community that the file does not name
Subsystem of SRR9220801.asm1 (Gibbons-Lab/2021_microbiome_course_data), a genome-scale metabolic model of an organism or community that the file does not name. It holds 3 reactions and 5 genes.
The model file names no subsystems; reactions are grouped by the subsystem or pathway that their identifiers have in BiGG, VMH, KEGG or MetaCyc, so a group may be only a fragment of its pathway.

reaction | equation | compartment | EC | gene rule | PMID
CELLS: Cellulose synthase  UDP forming | H2O [cytosol] + 4 UDPglucose [cytosol] → Cellulose (n=4 repeating units) [periplasm] + 4 H+ [cytosol] + 4 UDP [cytosol] | several | - | k141_310_10 and k141_310_12 and k141_310_13 | -
CELASEpp: Endo 1 4 D glucanase cellolose | Cellulose (n=4 repeating units) + H2O → 2 Cellobiose | periplasm | - | k141_310_11 | -
BGLApp: Beta glucosidase  periplasmic | Cellobiose + H2O → 2 D-Glucose | periplasm | - | k141_68_17 | -

Genes: k141_68_17, k141_310_11, k141_310_10, k141_310_12, k141_310_13